AGORA 1.03 Listeria grayi DSM 20601, a genome-scale metabolic model of Listeria grayi DSM 20601: subsystems with one or two reactions

- 2-Hydroxymuconate ⇌ 4-Oxalocrotonate in the cytosol. 4-oxalocrotonate tautomerase, encoded by 525367.9.peg.2153.
Subsystem: Benzoate degradation

- L-allysine → H2O + H+ + 1-piperideine-6-carboxylate in the cytosol. 2-Aminoadipate 6-semialdehyde (EC 1.2.1.31, 1.4.1.18), no gene assigned.
Subsystem: Tropane, piperidine and pyridine alkaloid biosynthesis

- Biotinyl-5-AMP + Diphosphate → ATP + Biotin + H+ in the cytosol. biotin-[acetyl-CoA-carboxylase] ligase, irreversible, encoded by 525367.9.peg.1733.
- Holocarboxylase (biotin covalent bound to Lys residue of apoC) + ATP + Bicarbonate → ADP + Carboxybiotin-carboxyl-carrier protein + H+ + phosphate in the cytosol. biotin-carboxyl-carrier-protein:carbon-dioxide ligase (ADP-forming), encoded by 525367.9.peg.1733 and 525367.9.peg.546 and 525367.9.peg.547.
Subsystem: Biotin metabolism

- Benzamide + H2O → benzoate + Ammonium in the cytosol. Acylamide aminohydrolase, encoded by 525367.9.peg.1183.
Subsystem: Aminobenzoate degradation

- Carbamate + 2 H+ ⇌ CO2 + Ammonium in the cytosol. carbamate hydro-lyase, no gene assigned.
Subsystem: Nitrogen metabolism

- 4 H+ [cytosol] + Menaquinol 8 [cytosol] + 0.5 O2 [cytosol] → H2O [cytosol] + 4 H+ [extracellular space] + Menaquinone 8 [cytosol]. Cytochrome oxidase, proton pump (Menaquinol), encoded by HMPREF0556_10284 and HMPREF0556_10283 and HMPREF0556_10282 and HMPREF0556_10281.
- H2O + Diphosphate → H+ + 2 phosphate in the cytosol. Inorganic Diphosphatase (EC 3.6.1.1), encoded by 525367.9.peg.2259 or 525367.9.peg.453.
Subsystem: Oxidative phosphorylation

- L-Glutamyl-tRNA(Glu) + H+ + NADPH → L-Glutamate 1-semialdehyde + NADP+ + tRNA (Glu) in the cytosol. glutamyl-tRNA reductase (EC 1.2.1.70), encoded by 525367.9.peg.328.
- ATP + L-glutamate(1-) + tRNA (Glu) → AMP + L-Glutamyl-tRNA(Glu) + Diphosphate in the cytosol. Glutamyl-tRNA synthetase (EC 6.1.1, 6.1.1.17, 6.1.1.24), encoded by 525367.9.peg.1015.
Subsystem: tRNA Charging

- CO2 + H2O ⇌ H+ + Bicarbonate in the cytosol. Carboxylic Acid Dissociation, encoded by 525367.9.peg.1568.
Subsystem: Miscellaneous

- H2O + Isochorismate → 2,3-Dihydro-2,3-dihydroxybenzoate + pyruvate in the cytosol. isochorismatase (EC 3.3.2.1), encoded by 525367.9.peg.1268 or 525367.9.peg.454.
Subsystem: Biosynthesis of siderophore group nonribosomal peptides

- ATP + Lipoate ⇌ lipoyl-AMP(1-) + Diphosphate in the cytosol. RE1944 (EC 2.7.7.63, 6.3.1.20), encoded by 525367.9.peg.2151 or 525367.9.peg.767 or 525367.9.peg.943.
Subsystem: Lipoate metabolism

- 5-Hydroxyisourate + H2O ⇌ (R)-Allantoin + CO2 in the cytosol. RE3351C, no gene assigned.
- H2O + Peptide-L-methionine + Oxidized thioredoxin ⇌ Peptide-L-methionine (R)-S-oxide + Reduced thioredoxin in the cytosol. Peptide-methionine thioredoxin-disulfide S-oxidoreductase, encoded by 525367.9.peg.1036.
Subsystem: Others

- 2 S-Adenosyl-L-methionine + Uroporphyrinogen III → 2 S-Adenosyl-L-homocysteine + dihydrosirohydrochlorin + H+ in the cytosol. uroporphyrinogen methyltransferase (EC 2.1.1.107), encoded by 525367.9.peg.1561.
- dihydrosirohydrochlorin + NAD+ → H+ + NADH + sirohydrochlorin in the cytosol. sirohydrochlorin dehydrogenase (NAD) (EC 1.3.1.76), encoded by 525367.9.peg.1561.
Subsystem: Vitamin B12 metabolism

- H+ + NADPH + Oxidized thioredoxin ⇌ NADP+ + Reduced thioredoxin in the cytosol. Thioredoxin reductase (EC 1.8.1.9), encoded by 525367.9.peg.1684 or 525367.9.peg.2262 or 525367.9.peg.2362.
Subsystem: Sulfur metabolism